A KEGG organism pathway
Organism: Mesorhizobium sp. Pch-S (Prokaryotes > Bacteria > Alphaproteobacteria > Mesorhizobium)
Projected from a reference pathway through KEGG orthologs, so not all of it need apply to this organism.

[Genes]
  C1M53_13150: RNA pyrophosphohydrolase [K08311; EC 3.6.1.-]
  C1M53_30160: ribonuclease E/G [K08300; EC 3.1.26.12]
  C1M53_27180: phosphopyruvate hydratase [K01689; EC 4.2.1.11]
  pnp (C1M53_01970): polyribonucleotide nucleotidyltransferase [K00962; EC 2.7.7.8]
  C1M53_28265: ATP-dependent helicase [K11927; EC 5.6.2.7]
  rnr (C1M53_00205): ribonuclease R [K12573; EC 3.1.13.1]
  C1M53_06365: helicase [K05592; EC 5.6.2.7]
  rho (C1M53_11630): transcription termination factor Rho [K03628]
  C1M53_23990: MBL fold metallo-hydrolase [K12574; EC 3.1.-.-]
  C1M53_08585: molecular chaperone DnaK [K04043]
  groL (C1M53_15555): chaperonin GroEL [K04077; EC 5.6.1.7]
  groL (C1M53_25500): chaperonin GroEL [K04077; EC 5.6.1.7]
  C1M53_27270: RNA chaperone Hfq [K03666]
  C1M53_25445: RNA degradosome polyphosphate kinase [K00937; EC 2.7.4.1]
  ppk2 (C1M53_05895): polyphosphate kinase 2 [K22468; EC 2.7.4.34]
  ppk2 (C1M53_24850): polyphosphate kinase 2 [K22468; EC 2.7.4.34]
  C1M53_19950: CCA tRNA nucleotidyltransferase [K00970; EC 2.7.7.19]

The pathway described above: RNA degradation - Mesorhizobium sp. Pch-S
KEGG pathway mesp03018
Class: Genetic Information Processing > Folding, sorting and degradation
